Drug metabolism in Escherichia coli MS 200 1
Subsystem of AGORA2 Escherichia coli MS 200 1, a genome-scale metabolic model of Escherichia coli MS 200 1, version 2.01. It holds 182 reactions and 4 genes.

reaction | equation | compartment | EC | gene rule | PMID
1-hydroxy S-ibuprofen beta-glucuronidase | 1-hydroxy S-ibuprofen-glucuronide + H2O → 1-hydroxy S-ibuprofen + D-glucuronate + H+ | cytosol | - | 749550.3.3446_56.peg | -
1-OH-midazolam-glucuronide beta-glucuronidase | 1-OH-midazolam-glucuronide + H2O → 1-OH-midazolam + D-glucuronate | cytosol | - | 749550.3.3446_56.peg | -
2-hydroxy-atorvastatin-acyl-glucuronide beta-glucuronidase | 2-hydroxy-atorvastatin-acyl-glucuronide + H2O → 2-hydroxy-atorvastatin-acid / ortho-hydroxy-atorvastatin acid + D-glucuronate + H+ | cytosol | - | 749550.3.3446_56.peg | -
2-hydroxy-atorvastatin-lactone-glucuronide beta-glucuronidase | 2-hydroxy-atorvastatin-lactone-glucuronide + H2O → 2-hydroxy-atorvastatin-lactone / ortho-hydroxy-atorvastatin lactone + D-glucuronate | cytosol | - | 749550.3.3446_56.peg | -
2-hydroxy-S-ibuprofen beta-glucuronidase | 2-hydroxy S-ibuprofen-glucuronide + H2O → 2-hydroxy-S-ibuprofen + D-glucuronate + H+ | cytosol | - | 749550.3.3446_56.peg | -
2-Hydroxy Carbamazepine Glucuronide beta-glucuronidase | 2-Hydroxy Carbamazepine Glucuronide + H2O → 2-Hydroxycarbamazepine + D-glucuronate | cytosol | - | 749550.3.3446_56.peg | -
2-Hydroxymetronidazole Glucuronide beta-glucuronidase | 2-Hydroxymetronidazole Glucuronide + H2O → 2-Hydroxymetronidazole + D-glucuronate | cytosol | - | 749550.3.3446_56.peg | -
3-hydroxy S-ibuprofen beta-glucuronidase | 3-hydroxy S-ibuprofen-glucuronide + H2O → 3-hydroxy S-ibuprofen + D-glucuronate + H+ | cytosol | - | 749550.3.3446_56.peg | -
3-Hydroxy Carbamazepine Glucuronide beta-glucuronidase | 3-Hydroxy Carbamazepine Glucuronide + H2O → 3-Hydroxycarbamazepine + D-glucuronate | cytosol | - | 749550.3.3446_56.peg | -
3-Hydroxydesloratadine Glucuronide beta-glucuronidase | 3-Hydroxydesloratadine Glucuronide + H2O → 3-Hydroxydesloratadine + D-glucuronate | cytosol | - | 749550.3.3446_56.peg | -
3-Hydroxy N-Desethylamiodarone Glucuronide (3-Hydroxy_MDEA_Glc) (M15) beta-glucuronidase | 3-Hydroxy N-Desethylamiodarone Glucuronide (3-Hydroxy_MDEA_Glc) (M15) + H2O → 3-Hydroxy N-Desethylamiodarone (3-Hydroxy_MDEA) (M8) + D-glucuronate | cytosol | - | 749550.3.3446_56.peg | -
3-Hydroxymorphinan O-Glucuronide beta-glucuronidase | 3-Hydroxymorphinan O-Glucuronide + H2O → 3-Hydroxymorphinan + D-glucuronate | cytosol | - | 749550.3.3446_56.peg | -
4-Dehydroxytempol 1-O-Glucuronide beta-glucuronidase | 4-Dehydroxytempol 1-O-Glucuronide + H2O → 4-Dehydroxytempol + D-glucuronate + H+ | cytosol | - | 749550.3.3446_56.peg | -
4-OH-midazolam-glucuronide beta-glucuronidase | 4-OH-midazolam-glucuronide + H2O → 4-OH-midazolam + D-glucuronate | cytosol | - | 749550.3.3446_56.peg | -
4-Hydroxydiclofenac Glucuronide beta-glucuronidase | 4-Hydroxydiclofenac Glucuronide + H2O → 4-Hydroxydiclofenac + D-glucuronate + H+ | cytosol | - | 749550.3.3446_56.peg | -
4-Hydroxybenzyl Ketoprofen Glucuronide beta-glucuronidase | 4-Hydroxybenzyl Ketoprofen Glucuronide + H2O → 4-Hydroxybenzyl Ketoprofen + D-glucuronate + H+ | cytosol | - | 749550.3.3446_56.peg | -
4-Hydroxy Levamisole Glucuronide beta-glucuronidase | 4-Hydroxy Levamisole Glucuronide + H2O → 4-Hydroxy Levamisole (M1) + D-glucuronate | cytosol | - | 749550.3.3446_56.peg | -
4-Hydroxymethamphetamine Glucuronide beta-glucuronidase | 4-Hydroxymethamphetamine Glucuronide + H2O → 4-Hydroxymethamphetamine + D-glucuronate + H+ | cytosol | - | 749550.3.3446_56.peg | -
4-Hydroxypropranolol Glucuronide beta-glucuronidase | 4-Hydroxypropranolol Glucuronide + H2O → 4-Hydroxypropanolol + D-glucuronate | cytosol | - | 749550.3.3446_56.peg | -
4-Hydroxy Triazolam Glucuronide beta-glucuronidase | 4-Hydroxy Triazolam Glucuronide + H2O → 4-Hydroxytriazolam + D-glucuronate | cytosol | - | 749550.3.3446_56.peg | -
4-Hydroxyvoriconazole Glucuronide beta-glucuronidase | 4-Hydroxyvoriconazole Glucuronide + H2O → 4-Hydroxyvoriconazole + D-glucuronate + H+ | cytosol | - | 749550.3.3446_56.peg | -
Dihydrouracil Dehydrogenase (NADP) (5,6-dihydro-fluorouracil) | 5,6-Dihydro-5-fluorouracil + NADP+ ⇌ 5-Fluorouracil + H+ + NADPH | cytosol | - | 749550.3.1795_36.peg | -
5-hydroxy-fluvastatin-glucuronide beta-glucuronidase | 5-hydroxy-fluvastatin-glucuronide + H2O → 5-hydroxy-fluvastatin + D-glucuronate | cytosol | - | 749550.3.3446_56.peg | -
5-Hydroxy-Sulfapyridine-O-Glucuronide beta-glucuronidase | 5-Hydroxy-Sulfapyridine-O-Glucuronide + H2O → 5-Hydroxy-Sulfapyridine + D-glucuronate + H+ | cytosol | - | 749550.3.3446_56.peg | -
6-beta-OH-gliclazide-glucuronide beta-glucuronidase | 6-beta-OH-gliclazide-glucuronide + H2O → 6-beta-OH-gliclazide + D-glucuronate | cytosol | - | 749550.3.3446_56.peg | -
6-hydroxy-fluvastatin-glucuronide beta-glucuronidase | 6-hydroxy-fluvastatin-glucuronide + H2O → 6-hydroxy-fluvastatin + D-glucuronate | cytosol | - | 749550.3.3446_56.peg | -
7-beta-OH-gliclazide beta-glucuronidase | 7-beta-OH-gliclazide-glucuronide + H2O → 7-beta-OH-gliclazide + D-glucuronate | cytosol | - | 749550.3.3446_56.peg | -
7-hydroxy-Efavirenz Glucuronide beta-glucuronidase | 7-hydroxy-Efavirenz Glucuronide + H2O → 7-hydroxy-Efavirenz + D-glucuronate + H+ | cytosol | - | 749550.3.3446_56.peg | -
8 14-Dihydroxyefavirenz Glucuronide beta-glucuronidase | 8,14-Dihydroxyefavirenz Glucuronide + H2O → 8,14-Dihydroxyefavirenz + D-glucuronate + H+ | cytosol | - | 749550.3.3446_56.peg | -
8-hydroxy-Efavirenz Glucuronide beta-glucuronidase | 8-hydroxy-Efavirenz Glucuronide + H2O → 8-hydroxy-Efavirenz + D-glucuronate + H+ | cytosol | - | 749550.3.3446_56.peg | -
5-aminosalicylic acid acetylation | 5-Aminosalicylic Acid (Mesalamine) + Acetyl-CoA → N-Acetyl-5-Aminosalicylic Acid + CoA | cytosol | - | 749550.3.677_48.peg | -
Acetaminophen glucuronide beta-glucuronidase | Acetaminophen glucuronide + H2O → acetaminophen/ paracetamol + D-glucuronate | cytosol | - | 749550.3.3446_56.peg | -
Acetaminophen Glucuronide beta-glucuronidase | Acetaminophen Glucuronide + H2O → acetaminophen/ paracetamol + D-glucuronate | cytosol | - | 749550.3.3446_56.peg | -
Acetyl 4-Aminobenzoylglycine Glucuronide beta-glucuronidase | Acetyl 4-Aminobenzoylglycine Glucuronide + H2O → Acetyl 4-Aminobenzoylglycine + D-glucuronate | cytosol | - | 749550.3.3446_56.peg | -
Glycerone Phosphate Phosphohydrolase (Fostamatinib), periplasmatic | O2 [periplasm] + R788 (Fostamatinib) [periplasm] → CO2 [periplasm] + H+ [cytosol] + phosphate [cytosol] + R406 [periplasm] | several | - | - | -
4-Hydroxyalprazolam Glucuronide beta-glucuronidase | 4-Hydroxyalprazolam Glucuronide + H2O → 4-Hydroxyalprazolam + D-glucuronate | cytosol | - | 749550.3.3446_56.peg | -
Alpha-Hydroxyalprazolam Glucuronide beta-glucuronidase | Alpha-Hydroxyalprazolam Glucuronide + H2O → Alpha-Hydroxyalprazolam + D-glucuronate | cytosol | - | 749550.3.3446_56.peg | -
Desmethylalfentanil Glucuronide (AM14 Glucuronide) beta-glucuronidase | Desmethylalfentanil Glucuronide (AM14 Glucuronide) + H2O → Desmethylalfentanil (AM14) + D-glucuronate + H+ | cytosol | - | 749550.3.3446_56.peg | -
AM1c-glucuronide (cyclosporine) beta-glucuronidase | AM1c-glucuronide (cyclosporine) + H2O → AM1c (cyclosporine) + D-glucuronate | cytosol | - | 749550.3.3446_56.peg | -
N-(4-Hydroxyphenyl)Propanamide Glucuronide (AM5 Glucuronide) beta-glucuronidase | N-(4-Hydroxyphenyl)Propanamide Glucuronide (AM5 Glucuronide) + H2O → N-(4-Hydroxyphenyl)Propanamide (AM5) + D-glucuronate + H+ | cytosol | - | 749550.3.3446_56.peg | -
Desmethylnoralfentanil Glucuronide (AM6 Glucuronide) beta-glucuronidase | Desmethylnoralfentanil Glucuronide (AM6 Glucuronide) + H2O → Desmethylnoralfentanil (AM6) + D-glucuronate + H+ | cytosol | - | 749550.3.3446_56.peg | -
Carboxylamiodarone Glucuronide (M19) beta-glucuronidase | Carboxylamiodarone Glucuronide (M19) + H2O → Carboxylamiodarone (M12) + D-glucuronate + H+ | cytosol | - | 749550.3.3446_56.peg | -
Amiodarone Glucuronide (M16) beta-glucuronidase | Amiodarone Glucuronide (M16) + H2O → Amiodarone + D-glucuronate + H+ | cytosol | - | 749550.3.3446_56.peg | -
Amantadine M6 Glucuronide beta-glucuronidase | Amantadine M6 Glucuronide + H2O → Oxidation Product Of M3 M6 + D-glucuronate | cytosol | - | 749550.3.3446_56.peg | -
4-Aminobenzoylglycine Glucuronide beta-glucuronidase | 4-Aminobenzoylglycine Glucuronide + H2O → 4-Aminobenzoylglycine + D-glucuronate | cytosol | - | 749550.3.3446_56.peg | -
atorvastatin-acyl-glucuronide / G2 beta-glucuronidase | atorvastatin-acyl-glucuronide / G2 → atorvastatin-lactone + D-glucuronate | cytosol | - | 749550.3.3446_56.peg | -
atorvastatin-ether-glucuronide -G1 beta-glucuronidase | atorvastatin-ether-glucuronide -G1 + 2 H2O → atorvastatin-acid + 2 D-glucuronate | cytosol | - | 749550.3.3446_56.peg | -
atorvastatin-lactone-ether-glucuronide / G3 beta-glucuronidase | atorvastatin-lactone-ether-glucuronide / G3 + H2O → atorvastatin-lactone + D-glucuronate | cytosol | - | 749550.3.3446_56.peg | -
Bis-(P-Hydroxy-Phenyl)-Pyridyl-2-Methane Glucuronide beta-glucuronidase | Bis-(P-Hydroxy-Phenyl)-Pyridyl-2-Methane Glucuronide + H2O → (Bis-(P-Hydroxyphenyl)-Pyridyl-2-Methane + D-glucuronate + H+ | cytosol | - | 749550.3.3446_56.peg | -
BILR M10 beta-glucuronidase | BILR M10 + H2O → BILR 355 + D-glucuronate + H+ | cytosol | - | 749550.3.3446_56.peg | -
BILR M12 beta-glucuronidase | BILR M12 + H2O → BILR M7 + D-glucuronate + H+ | cytosol | - | 749550.3.3446_56.peg | -
BILR M15 beta-glucuronidase | BILR M15 + H2O → BILR M14 + D-glucuronate + H+ | cytosol | - | 749550.3.3446_56.peg | -
BILR M16 beta-glucuronidase | BILR M16 + H2O → BILR 355 + D-glucuronate + H+ | cytosol | - | 749550.3.3446_56.peg | -
Bosentan Glucuronide beta-glucuronidase | Bosentan Glucuronide + H2O → Bosentan + D-glucuronate + H+ | cytosol | - | 749550.3.3446_56.peg | -
Benzoic Acid Glucuronide beta-glucuronidase | Benzoic Acid Glucuronide + H2O → benzoate + D-glucuronate + H+ | cytosol | - | 749550.3.3446_56.peg | -
S-carboxy ibuprofen beta-glucuronidase | S-carboxy ibuprofen glucuronide + H2O → S-carboxy ibuprofen + D-glucuronate + H+ | cytosol | - | 749550.3.3446_56.peg | -
Carbamazepine Glucuronide beta-glucuronidase | Carbamazepine Glucuronide + H2O → Carbamazepine + D-glucuronate | cytosol | - | 749550.3.3446_56.peg | -
Cytochrome Cbb3 oxidase (Ubiquinol), periplasmatic | 4 H+ [cytosol] + 0.5 O2 [cytosol] + Ubiquinol-8 [cytosol] → H2O [cytosol] + 4 H+ [periplasm] + Ubiquinone-8 [cytosol] | several | - | - | -
CD6168 Glucuronide beta-glucuronidase | CD6168 Glucuronide + H2O → CD6168 + D-glucuronate + 2 H+ | cytosol | - | 749550.3.3446_56.peg | -
Chloramphenicol 3-Glucuronide beta-glucuronidase | Chloramphenicol 3-Glucuronide + H2O → Chloramphenicol + D-glucuronate | cytosol | - | 749550.3.3446_56.peg | -
Carboxycelecoxib Glucuronide beta-glucuronidase | Carboxycelecoxib Glucuronide + H2O → Carboxycelecoxib + D-glucuronate + H+ | cytosol | - | 749550.3.3446_56.peg | -
Celecoxib Glucuronide beta-glucuronidase | Celecoxib Glucuronide + H2O → Celecoxib + D-glucuronate | cytosol | - | 749550.3.3446_56.peg | -
Clopidogrel Acyl-Beta-D-Glucuronide beta-glucuronidase | Clopidogrel Acyl-Beta-D-Glucuronide + H2O → Clopidogrel Carboxylic Acid + D-glucuronate | cytosol | - | 749550.3.3446_56.peg | -
cerivastatin-M1-glucuronide beta-glucuronidase | cerivastatin-M1-glucuronide + H2O → cerivastatin-M1 + D-glucuronate | cytosol | - | 749550.3.3446_56.peg | -
cerivastatin-M23-glucuronide beta-glucuronidase | cerivastatin-M23-glucuronide + H2O → cerivastatin-M23 + D-glucuronate | cytosol | - | 749550.3.3446_56.peg | -
Deaminated Amiodarone Glucuronide (M14) beta-glucuronidase | Deaminated Amiodarone Glucuronide (M14) + H2O → Deaminated Amiodarone (M5) + D-glucuronate | cytosol | - | 749550.3.3446_56.peg | -
Diclofenac Acyl Glucuronide beta-glucuronidase | Diclofenac Acyl Glucuronide + H2O → Diclofenac + D-glucuronate + H+ | cytosol | - | 749550.3.3446_56.peg | -
Di-N-Desethylamiodarone Glucuronide Conjugate (DDEA_Glc) beta-glucuronidase | Di-N-Desethylamiodarone Glucuronide Conjugate (DDEA_Glc) + H2O → Di-N-Desethylamiodarone (DDEA) + D-glucuronate | cytosol | - | 749550.3.3446_56.peg | -
Desmethylastemozole Glucuronide beta-glucuronidase | Desmethylastemozole Glucuronide + H2O → Desmethylastemizole + D-glucuronate | cytosol | - | 749550.3.3446_56.peg | -
Digoxin 16-Glucuronide beta-glucuronidase | Digoxin 16-Glucuronide + H2O → Digoxin + D-glucuronate + H+ | cytosol | - | 749550.3.3446_56.peg | -
Deleobuvir Glucuronide beta-glucuronidase | Deleobuvir Glucuronide + H2O → Deleobuvir + D-glucuronate + 2 H+ | cytosol | - | 749550.3.3446_56.peg | -
Donepezil Metabolite M11 beta-glucuronidase | Donepezil Metabolite M11 + H2O → 6-O-Desmethyldonepezil + D-glucuronate | cytosol | - | 749550.3.3446_56.peg | -
Donepezil Metabolite M12 beta-glucuronidase | Donepezil Metabolite M12 + H2O → 5-O-Desmethyl Donepezil + D-glucuronate | cytosol | - | 749550.3.3446_56.peg | -
Donepezil Metabolite M13 beta-glucuronidase | Donepezil Metabolite M13 + H2O → Donepezil Metabolite M9 + D-glucuronate | cytosol | - | 749550.3.3446_56.peg | -
Donepezil Metabolite M14 beta-glucuronidase | Donepezil Metabolite M14 + H2O → Donepezil Metabolite M9 + D-glucuronate | cytosol | - | 749550.3.3446_56.peg | -
Etravarine Dihydroxylated Glucuronide beta-glucuronidase | Etravarine Dihydroxylated Glucuronide + H2O → Etravarine Dihydroxylated (M4, M5, M6) + D-glucuronate + H+ | cytosol | - | 749550.3.3446_56.peg | -
Dihydroxyvoriconazole Glucuronide beta-glucuronidase | Dihydroxyvoriconazole Glucuronide + H2O → Dihydroxyvoriconazole + D-glucuronate + H+ | cytosol | - | 749550.3.3446_56.peg | -
Dextrorphan O-Glucuronide beta-glucuronidase | Dextrorphan O-Glucuronide + H2O → Dextrorphan + D-glucuronate + H+ | cytosol | - | 749550.3.3446_56.peg | -
Efavirenz Glucuronide beta-glucuronidase | Efavirenz Glucuronide + H2O → Efavirenz + D-glucuronate + H+ | cytosol | - | 749550.3.3446_56.peg | -
Eltrombopag Glucuronide (M2) beta-glucuronidase | Eltrombopag Glucuronide (M2) + H2O → Eltrombopag + D-glucuronate + H+ | cytosol | - | 749550.3.3446_56.peg | -
Eltrombopag M4 (Glucuronide Conjugate) beta-glucuronidase | Eltrombopag M4 (Glucuronide Conjugate) + H2O → D-glucuronate + H+ + Sb_Y (Intermediate Of M4) | cytosol | - | 749550.3.3446_56.peg | -
Estradiol-17-glucuronide beta-glucuronidase | 17beta-estradiol 3-glucosiduronic acid + H2O → Estradiol c + D-glucuronate + H+ | cytosol | - | 749550.3.3446_56.peg | -
Estriol-16-glucuronide beta-glucuronidase | 16-Glucuronide-estriol + H2O → Estriol c + D-glucuronate + H+ | cytosol | - | 749550.3.3446_56.peg | -
Estrone-3-glucuronide beta-glucuronidase | estrone 3-glucosiduronic acid + H2O → Estrone cytosol + D-glucuronate + H+ | cytosol | - | 749550.3.3446_56.peg | -
Ezetimibe Glucuronide beta-glucuronidase | Ezetimibe Glucuronide + H2O → Ezetimibe + D-glucuronate | cytosol | - | 749550.3.3446_56.peg | -
Cytosine Deaminase (5-Fluorocytosine) | 5-Fluorocytosine + H2O + H+ → 5-Fluorouracil + Ammonium | cytosol | - | 749550.3.891.peg | -
Cytosine Deaminase (5-Fluorocytosine), periplasmatic | 5-Fluorocytosine + H2O + H+ → 5-Fluorouracil + Ammonium | periplasm | - | - | -
fluvstatin-glucuronide beta-glucuronidase | fluvstatin-glucuronide + H2O → fluvastatin + D-glucuronate | cytosol | - | 749550.3.3446_56.peg | -
des-isopropyl-dihydro-fluvastatin-tetranor-glucuronide beta-glucuronidase | des-isopropyl-dihydro-fluvastatin-tetranor-glucuronide + H2O → des-isopropyl-dihydro-fluvastatin-tetranor + D-glucuronate | cytosol | - | 749550.3.3446_56.peg | -
Galantamine Glucuronide beta-glucuronidase | Galantamine Glucuronide + H2O → D-glucuronate + Galantamine | cytosol | - | 749550.3.3446_56.peg | -
Gemfibrozil 1-O-Beta-Glucuronide beta-glucuronidase | Gemfibrozil 1-O-Beta-Glucuronide + H2O → D-glucuronate + Gemfibrozil + H+ | cytosol | - | 749550.3.3446_56.peg | -
M3 Glucuronide beta-glucuronidase | M3 Glucuronide + H2O → D-glucuronate + Gemfibrozil M3 (Benzoic Acid Metabolite) + H+ | cytosol | - | 749550.3.3446_56.peg | -
M2 Glucuronide beta-glucuronidase | M2 Glucuronide + H2O → D-glucuronate + Gemfibrozil M2 (Benzyl Alcohol Metabolite) + H+ | cytosol | - | 749550.3.3446_56.peg | -
M1 Glucuronide beta-glucuronidase | M1 Glucuronide + H2O → D-glucuronate + Gemfibrozil M1 (4-Ring Hydroxylated Metabolite) + H+ | cytosol | - | 749550.3.3446_56.peg | -
glucuronide-thiomethyl-acetaminophen conjugate beta-glucuronidase | glucuronide-thiomethyl-acetaminophen conjugate + H2O → D-glucuronate + thiomethyl-conjugate-acetaminophen | cytosol | - | 749550.3.3446_56.peg | -
H+/K+ Gastric/Non-Gastric P-ATPase And ABC ATPase, periplasmatic | ATP [cytosol] + H2O [cytosol] + potassium [periplasm] → ADP [cytosol] + H+ [periplasm] + potassium [cytosol] + phosphate [cytosol] | several | 3.6.3.10, 3.6.3.12 | - | -
Hesperetin 3 7-Diglucuronide beta-glucuronidase | H2O + Hesperetin 3,7-Diglucuronide → D-glucuronate + Hesperetin 7-O-Glucuronide (Aglycone Of Hesperidin) | cytosol | - | 749550.3.3446_56.peg | -
Hesperetin 7-O-Glucuronide (Aglycone Of Hesperidin) beta-glucuronidase | H2O + Hesperetin 7-O-Glucuronide (Aglycone Of Hesperidin) → D-glucuronate + Hesperetin | cytosol | - | 749550.3.3446_56.peg | -
Hesperetin 3 7-Diglucuronide beta-glucuronidase | H2O + Hesperetin 3,7-Diglucuronide → D-glucuronate + Hesperetin 3-O-Glucuronide (Aglycone Of Hesperidin) | cytosol | - | 749550.3.3446_56.peg | -
Hesperetin 3-O-Glucuronide (Aglycone Of Hesperidin) beta-glucuronidase | H2O + Hesperetin 3-O-Glucuronide (Aglycone Of Hesperidin) → D-glucuronate + Hesperetin | cytosol | - | 749550.3.3446_56.peg | -
Hesperetin 3-O-Glucuronide 7-Sulfate beta-glucuronidase | H2O + Hesperetin 3-O-Glucuronide 7-Sulfate → D-glucuronate + H+ + Hesperetin 7-O-Sulfate | cytosol | - | 749550.3.3446_56.peg | -
Hesperetin 7-O-Glucuronide 3-Sulfate beta-glucuronidase | H2O + Hesperetin 7-O-Glucuronide 3-Sulfate → D-glucuronate + H+ + Hesperetin 3-O-Sulfate | cytosol | - | 749550.3.3446_56.peg | -
ibuprofen acyl glucuronide beta-glucuronidase | H2O + ibuprofen acyl glucuronide → D-glucuronate + H+ + ibuprofen-S | cytosol | - | 749550.3.3446_56.peg | -
Indomethacin Glucuronide beta-glucuronidase | H2O + Indomethacin Glucuronide → D-glucuronate + H+ + Indomethacin | cytosol | - | 749550.3.3446_56.peg | -
Indanyl Glucuronide M1 beta-glucuronidase | H2O + Indanyl Glucuronide M1 → D-glucuronate + H+ + Indinavir | cytosol | - | 749550.3.3446_56.peg | -
5-aminosalicylic acid acetylation | Acetyl-CoA + Isoniazid ⇌ N-Acetylisoniazid + CoA | cytosol | - | 749550.3.677_48.peg | -
Isosorbide 5-Mononitrate 2-Beta-D-Glucuronide beta-glucuronidase | H2O + Isosorbide 5-Mononitrate 2-Beta-D-Glucuronide → D-glucuronate + Isosorbide 5-Mononitrate | cytosol | - | 749550.3.3446_56.peg | -
Ketoprofen Glucuronide beta-glucuronidase | H2O + Ketoprofen Glucuronide → D-glucuronate + H+ + Ketoprofen (2-(3-Benzoylphenyl)Propionic Acid) | cytosol | - | 749550.3.3446_56.peg | -
Losartan-N1-glucuronide beta-glucuronidase | H2O + Losartan-N1-glucuronide → D-glucuronate + H+ + Losartan | cytosol | - | 749550.3.3446_56.peg | -
Losartan-M4 (glucuronide derivative) beta-glucuronidase | H2O + Losartan-M4 (glucuronide derivative) → D-glucuronate + H+ + Losartan-E3174/ losartan-M6 | cytosol | - | 749550.3.3446_56.peg | -
Losartan-N2-glucuronide / Losartan-M7 beta-glucuronidase | H2O + Losartan-N2-glucuronide / Losartan-M7 → D-glucuronate + H+ + Losartan | cytosol | - | 749550.3.3446_56.peg | -
Midazolam-glucuronide beta-glucuronidase | H2O + Midazolam-Glucuronide → D-glucuronate + H+ + Midazolam | cytosol | - | 749550.3.3446_56.peg | -
Midazolam Glucuronide beta-glucuronidase | H2O + Midazolam Glucuronide → D-glucuronate + Midazolam | cytosol | - | 749550.3.3446_56.peg | -
Misonidazole Glucuronide beta-glucuronidase | H2O + Misonidazole Glucuronide → D-glucuronate + Misonidazole | cytosol | - | 749550.3.3446_56.peg | -
Morphine 3-Glucuronide beta-glucuronidase | H2O + Morphine 3-Glucuronide → D-glucuronate + H+ + Morphine | cytosol | - | 749550.3.3446_56.peg | -
Morphine 6-Glucuronide beta-glucuronidase | H2O + Morphine 6-Glucuronide → D-glucuronate + H+ + Morphine | cytosol | - | 749550.3.3446_56.peg | -
Metronidazole Beta-D-Glucuronide beta-glucuronidase | H2O + Metronidazole Beta-D-Glucuronide → D-glucuronate + Metronidazole | cytosol | - | 749550.3.3446_56.peg | -
Nisoldipine (M5) Glucuronide beta-glucuronidase | H2O + Nisoldipine (M5) Glucuronide → D-glucuronate + H+ + Nisoldipine (M5) | cytosol | - | 749550.3.3446_56.peg | -
Norverapamil Glucuronide beta-glucuronidase | H2O + H+ + Norverapamil Glucuronide → D-glucuronate + Norverapamil | cytosol | - | 749550.3.3446_56.peg | -
beta-glucuronidase reaction product export Norverapamil, periplasmatic | Norverapamil [cytosol] → Norverapamil [periplasm] | several | - | - | -
N-Hydroxylated Phenacetin Glucuronide beta-glucuronidase | N-Hydroxylated Phenacetin Glucuronide + H2O → N-Hydroxylated Phenacetin + D-glucuronate | cytosol | - | 749550.3.3446_56.peg | -
O-Desmethylepigalantamine Glucuronide beta-glucuronidase | H2O + O-Desmethylepigalantamine Glucuronide → D-glucuronate + O-Desmethylepigalantamine | cytosol | - | 749550.3.3446_56.peg | -
O-Desmethylgalantamine Glucuronide beta-glucuronidase | H2O + O-Desmethylgalantamine Glucuronide → D-glucuronate + O-Desmethylgalantamine | cytosol | - | 749550.3.3446_56.peg | -
Etravarine Monohydroxylated Glucuronide (M7) beta-glucuronidase | H2O + Etravarine Monohydroxylated Glucuronide (M7) → D-glucuronate + H+ + Etravarine Monohydroxylated (M1, M2, M3) | cytosol | - | 749550.3.3446_56.peg | -
Phenobarbital O-Glucuronide beta-glucuronidase | H2O + Phenobarbital O-Glucuronide → D-glucuronate + P-Hydroxyphenobarbital | cytosol | - | 749550.3.3446_56.peg | -
3-(3-Hydroxyphenyl)Propionate Glucuronide beta-glucuronidase | H2O + 3-(3-Hydroxyphenyl)Propionate Glucuronide → D-glucuronate + p-hydroxyphenylpropionic acid | cytosol | - | 749550.3.3446_56.peg | -
Phenacetin Glucuronide beta-glucuronidase | H2O + Phenacetin Glucuronide → N-Hydroxylated Phenacetin + D-glucuronate | cytosol | - | 749550.3.3446_56.peg | -
Probenecid Acyl Beta-D-Glucuronide beta-glucuronidase | H2O + Probenecid Acyl Beta-D-Glucuronide → D-glucuronate + H+ + Probenecid | cytosol | - | 749550.3.3446_56.peg | -
Prontosil Glucuronide beta-glucuronidase | H2O + Prontosil Glucuronide → D-glucuronate + Prontosil | cytosol | - | 749550.3.3446_56.peg | -
Propranolol Glucuronide beta-glucuronidase | H2O + Propranolol Glucuronide → D-glucuronate + Propranolol | cytosol | - | 749550.3.3446_56.peg | -
Paroxetine Mii Glucuronide beta-glucuronidase | H2O + Paroxetine Mii Glucuronide → D-glucuronate + H+ + Paroxetine Mii | cytosol | - | 749550.3.3446_56.peg | -
Paroxetine Mi Glucuronide beta-glucuronidase | H2O + Paroxetine Mi Glucuronide → D-glucuronate + H+ + Paroxetine Mi | cytosol | - | 749550.3.3446_56.peg | -
pitavastatin-glucuronide beta-glucuronidase | 2 H2O + pitavastatin-glucuronide → 2 D-glucuronate + 2 H+ + pitavastatin | cytosol | - | 749550.3.3446_56.peg | -
pravastatin glucuronide beta-glucuronidase | H2O + pravastatin glucuronide → D-glucuronate + pravastatin | cytosol | - | 749550.3.3446_56.peg | -
Lactam N-Glucuronide Of R406 beta-glucuronidase | H2O + Lactam N-Glucuronide Of R406 → D-glucuronate + H+ + R406 | cytosol | - | 749550.3.3446_56.peg | -
Glucuronide R529 beta-glucuronidase | H2O + Glucuronide R529 → D-glucuronate + H+ + R529 | cytosol | - | 749550.3.3446_56.peg | -
Regorafenib-glucuronide beta-glucuronidase | H2O + regorafenib-N-ß-glucuronide → D-glucuronate + H+ + Regorafenib | cytosol | - | 749550.3.3446_56.peg | -
Repaglinide Acyl-Beta-D-Glucuronide beta-glucuronidase | H2O + Repaglinide Acyl-Beta-D-Glucuronide → D-glucuronate + H+ + Repaglinide | cytosol | - | 749550.3.3446_56.peg | -
SKF 104557 Carbamyl Glucuronide beta-glucuronidase | H2O + SKF 104557 Carbamyl Glucuronide → CO2 + D-glucuronate + H+ + SKF 104557 (N-Despropyl Ropinirole) | cytosol | - | 749550.3.3446_56.peg | -
SKF 96990 Glucuronide beta-glucuronidase | H2O + SKF 96990 Glucuronide → D-glucuronate + SKF 96990 | cytosol | - | 749550.3.3446_56.peg | -
SKF 89124 Glucuronide beta-glucuronidase | H2O + SKF 89124 Glucuronide → D-glucuronate + Hydroxy Ropinirole | cytosol | - | 749550.3.3446_56.peg | -
rosuvastatin-glucuronide beta-glucuronidase | 2 H2O + rosuvastatin-glucuronide → 2 D-glucuronate + 2 H+ + rosuvastatin | cytosol | - | 749550.3.3446_56.peg | -
R-6-Hydroxywarfarin Glucuronate beta-glucuronidase | R-6-Hydroxywarfarin Glucuronate + H2O → R-6-Hydroxywarfarin + D-glucuronate + 2 H+ | cytosol | - | 749550.3.3446_56.peg | -
R-7-Hydroxy Warfarin Glucuronate beta-glucuronidase | R-7-Hydroxy Warfarin Glucuronate + H2O → R-7-Hydroxywarfarin + D-glucuronate + 2 H+ | cytosol | - | 749550.3.3446_56.peg | -
R-8-Hydroxywarfarin Glucuronate beta-glucuronidase | R-8-Hydroxywarfarin Glucuronate + H2O → R-8-Hydroxywarfarin + D-glucuronate + 2 H+ | cytosol | - | 749550.3.3446_56.peg | -
SCH 488128 beta-glucuronidase | H2O + SCH 488128 → Ezetimibe + D-glucuronate | cytosol | - | 749550.3.3446_56.peg | -
SCH 57871 Glucuronide beta-glucuronidase | H2O + SCH 57871 Glucuronide → D-glucuronate + SCH 57871 | cytosol | - | 749550.3.3446_56.peg | -
Selenate reductase (2-demethylmenaquinone), periplasmatic | 2-Demethylmenaquinol 8 [cytosol] + selenate [periplasm] → 2-Demethylmenaquinone 8 [cytosol] + H2O [periplasm] + selenite [periplasm] | several | - | - | -
Selenate reductase (Menaquinol), periplasmatic | Menaquinol 8 [cytosol] + selenate [periplasm] → H2O [periplasm] + Menaquinone 8 [cytosol] + selenite [periplasm] | several | - | - | -
Nw 1689 Acyl Glucuronide beta-glucuronidase | H2O + Nw 1689 Acyl Glucuronide → D-glucuronate + H+ + Nw 1689 (N-Dealkylated Safinamide) | cytosol | - | 749550.3.3446_56.peg | -
Sulfathiazole Glucuronide beta-glucuronidase | H2O + Sulfathiazole Glucuronide → D-glucuronate + Sulfathiazole | cytosol | - | 749550.3.3446_56.peg | -
simvastatin-acyl-glucuronide beta-glucuronidase | H2O + simvastatin-acyl-glucuronide → D-glucuronate + H+ + simvastatin dihydroxy acid form | cytosol | - | 749550.3.3446_56.peg | -
2-Sulfamoylacetylphenol Glucuronide beta-glucuronidase | H2O + 2-Sulfamoylacetylphenol Glucuronide → D-glucuronate + H+ + 2-Sulfamoylacetylphenol | cytosol | - | 749550.3.3446_56.peg | -
SN38 glucuronide beta-glucuronidase | H2O + SN38 glucuronide → D-glucuronate + H+ + SN-38 | cytosol | - | 749550.3.3446_56.peg | -
Sulfinpyrazone Glucuronide beta-glucuronidase | H2O + Sulfinpyrazone Glucuronide → D-glucuronate + Sulfinpyrazone | cytosol | - | 749550.3.3446_56.peg | -
Sulfinpyrazone Sulfone Glucuronide beta-glucuronidase | H2O + Sulfinpyrazone Sulfone Glucuronide → D-glucuronate + Sulfinpyrazone Sulfone | cytosol | - | 749550.3.3446_56.peg | -
Sitagliptin M3 (Ether Glucuronide Conjugate Of A Hydroxylated Derivative) beta-glucuronidase | H2O + Sitagliptin M3 (Ether Glucuronide Conjugate Of A Hydroxylated Derivative) → D-glucuronate + Sitagliptin | cytosol | - | 749550.3.3446_56.peg | -
Sitagliptin M4 (N-Carbomyl Glucuronide Conjugate) beta-glucuronidase | H2O + H+ + Sitagliptin M4 (N-Carbomyl Glucuronide Conjugate) → CO2 + D-glucuronate + Sitagliptin | cytosol | - | 749550.3.3446_56.peg | -
S-4-Hydroxywarfarin Glucuronate beta-glucuronidase | S-4-Hydroxywarfarin Glucuronate + H2O → S-4-Hydroxywarfarin + D-glucuronate + 2 H+ | cytosol | - | 749550.3.3446_56.peg | -
S-6-Hydroxywarfarin Glucuronate beta-glucuronidase | S-6-Hydroxywarfarin Glucuronate + H2O → S-6-Hydroxywarfarin + D-glucuronate + 2 H+ | cytosol | - | 749550.3.3446_56.peg | -
N-(2-Methyl-3-Chlorophenyl)-Anthranilic Acid beta-glucuronidase | H2O + N-(2-Methyl-3-Chlorophenyl)-Anthranilic Acid → D-glucuronate + H+ + Tolfenamic Acid | cytosol | - | 749550.3.3446_56.peg | -
Troglitazone Glucuronide beta-glucuronidase | H2O + Troglitazone Glucuronide → D-glucuronate + Troglitazone | cytosol | - | 749550.3.3446_56.peg | -
NAD(P) transhydrogenase, periplasmatic | 2 H+ [periplasm] + NADH [cytosol] + NADP+ [cytosol] → 2 H+ [cytosol] + NAD+ [cytosol] + NADPH [cytosol] | several | 1.6.1.1 | - | -
N-(2-Hydroxymethyl-3-Chlorophenyl)-Anthranilic Acid beta-glucuronidase | H2O + N-(2-Hydroxymethyl-3-Chlorophenyl)-Anthranilic Acid → D-glucuronate + H+ + Tolfenamic Acid 2 | cytosol | - | 749550.3.3446_56.peg | -
N-(2-Hydroxymethyl-3-Chloro-4-Hydroxyphenyl)-Anthranilic Acid beta-glucuronidase | H2O + N-(2-Hydroxymethyl-3-Chloro-4-Hydroxyphenyl)-Anthranilic Acid → D-glucuronate + H+ + Tolfenamic Acid 2A | cytosol | - | 749550.3.3446_56.peg | -
N-(2-Formyl-3-Chlorophenyl) Anthranilic Acid beta-glucuronidase | H2O + N-(2-Formyl-3-Chlorophenyl) Anthranilic Acid → D-glucuronate + H+ + Tolfenamic Acid 3 | cytosol | - | 749550.3.3446_56.peg | -
Tolfenamic Acid M4A beta-glucuronidase | H2O + Tolfenamic Acid M4A → D-glucuronate + H+ + Tolfenamic Acid 1A | cytosol | - | 749550.3.3446_56.peg | -
N-(2-Methyl-3- Chloro-4-Hydroxyphenyl)-Anthranilic Acid beta-glucuronidase | H2O + N-(2-Methyl-3- Chloro-4-Hydroxyphenyl)-Anthranilic Acid → D-glucuronate + H+ + Tolfenamic Acid 1A | cytosol | - | 749550.3.3446_56.peg | -
Tolfenamic Acid M5A beta-glucuronidase | H2O + Tolfenamic Acid M5A → D-glucuronate + Tolfenamic Acid 1B | cytosol | - | 749550.3.3446_56.peg | -
Tolfenamic Acid M5B beta-glucuronidase | H2O + Tolfenamic Acid M5B → D-glucuronate + N-(2-Methyl-3-Chloro-5-Hydroxyphenyl)-Anthranilic Acid | cytosol | - | 749550.3.3446_56.peg | -
N-(2-Methyl-3-Chloro-5-Hydroxyphenyl)-Anthranilic Acid beta-glucuronidase | H2O + N-(2-Methyl-3-Chloro-5-Hydroxyphenyl)-Anthranilic Acid → D-glucuronate + H+ + Tolfenamic Acid 1B | cytosol | - | 749550.3.3446_56.peg | -
N-(2-Carboxy-3-Chlorophenyl)-Anthranilic Acid beta-glucuronidase | H2O + N-(2-Carboxy-3-Chlorophenyl)-Anthranilic Acid → D-glucuronate + H+ + Tolfenamic Acid 4 | cytosol | - | 749550.3.3446_56.peg | -
N-(2-Methyl-3-Chloro-4-Metoxyphenyl)-Anthranilic Acid beta-glucuronidase | H2O + N-(2-Methyl-3-Chloro-4-Metoxyphenyl)-Anthranilic Acid → D-glucuronate + H+ + Tolfenamic Acid 1X | cytosol | - | 749550.3.3446_56.peg | -
Telmisartan Glucuronide beta-glucuronidase | H2O + Telmisartan Glucuronide → D-glucuronate + H+ + Telmisartan | cytosol | - | 749550.3.3446_56.peg | -
Tolcapone N-Acetyl Amino Glucuronide beta-glucuronidase | H2O + Tolcapone N-Acetyl Amino Glucuronide → D-glucuronate + Tolcapone N-Acetyl Amino Metabolite | cytosol | - | 749550.3.3446_56.peg | -
Tolcapone Amine Glucuronide beta-glucuronidase | H2O + Tolcapone Amine Glucuronide → D-glucuronate + Tolcapone Amine Derivative | cytosol | - | 749550.3.3446_56.peg | -
Tolcapone 3-Beta-D-Glucuronide beta-glucuronidase | H2O + Tolcapone 3-Beta-D-Glucuronide → D-glucuronate + Tolcapone | cytosol | - | 749550.3.3446_56.peg | -
Tempol 1-O-Glucuronide And 4-O-Glucoside beta-glucuronidase | H2O + Tempol 1-O-Glucuronide And 4-O-Glucoside → D-glucuronate + H+ + Tempol 4-O-Glucoside | cytosol | - | 749550.3.3446_56.peg | -
Tempol 4-O-Glucuronide beta-glucuronidase | H2O + Tempol 4-O-Glucuronide → D-glucuronate + H+ + Tempol Hydroxylamine | cytosol | - | 749550.3.3446_56.peg | -
thiomethyl-sulphoxide-acetaminophen-glucuronide beta-glucuronidase | H2O + thiomethyl-sulphoxide-acetaminophen-glucuronide → D-glucuronate + thiomethyl-sulphoxide-conjugate-acetaminophen | cytosol | - | 749550.3.3446_56.peg | -
Eltrombopag M3 (Glucuronide Conjugate) beta-glucuronidase | 2 S-Adenosyl-L-homocysteine + Eltrombopag M3 (Glucuronide Conjugate) + 4 H+ + 2 NADH → 2 S-Adenosyl-L-methionine + D-glucuronate + 2 NAD+ + Sb-611855 (Intermediate Of M3) | cytosol | - | 749550.3.3446_56.peg | -
glucuronide-conjugate of 3-methoxy-acetaminophen beta-glucuronidase | S-Adenosyl-L-methionine + glucuronide-conjugate of 3-methoxy-acetaminophen + H2O → 3-methoxy-acetaminophen + S-Adenosyl-L-homocysteine + D-glucuronate + H+ | cytosol | - | 749550.3.3446_56.peg | -